Biotin metabolism in Escherichia coli 99 1753
Subsystem of AGORA2 Escherichia coli 99 1753, a genome-scale metabolic model of Escherichia coli 99 1753, version 2.01. It holds 19 reactions and 13 genes.

- L-alanine + H+ + Pimeloyl-CoA ⇌ 8-Amino-7-oxononanoate + CO2 + CoA in the cytosol. 8-amino-7-oxononanoate synthase (EC 2.3.1.47), no gene assigned.
- 8-Amino-7-oxononanoate + S-Adenosyl-L-methionine ⇌ S-Adenosyl-4-methylthio-2-oxobutanoate + 7,8-Diaminononanoate in the cytosol. adenosylmethionine-8-amino-7-oxononanoate transaminase (EC 2.6.1.62), encoded by 1005440.3.1003.peg.
- ATP + CO2 + 7,8-Diaminononanoate → ADP + Dethiobiotin + 3 H+ + phosphate in the cytosol. dethiobiotin synthase (EC 6.3.3.3), encoded by 1005440.3.1007.peg or 1005440.3.2126.peg.
- S-Adenosyl-L-methionine + Dethiobiotin + Sulfur → Biotin + 5-Deoxyadenosine + H+ + L-methionine in the cytosol. Biotin synthase (EC 2.8.1.6), encoded by 1005440.3.1004.peg.
- Biotin amide + H2O ⇌ Biotin + Ammonium in the cytosol. Biotin-amide amidohydrolase, encoded by BB95_RS23105 or WP_001301638.1.
- d-biotin d-sulfoxide + H+ + NADH → Biotin + H2O + NAD+ in the cytosol. Biotin sulfoxide reductase (EC 1.-.-.-), encoded by BB95_RS04115 or WP_000185340.1.
- d-biotin d-sulfoxide + H+ + NADPH → Biotin + H2O + NADP+ in the cytosol. Biotin sulfoxide reductase (EC 1.-.-.-), encoded by BB95_RS04115 or WP_000185340.1.
- Holocarboxylase (biotin covalent bound to Lys residue of apoC) + ATP + Bicarbonate → ADP + Carboxybiotin-carboxyl-carrier protein + H+ + phosphate in the cytosol. biotin-carboxyl-carrier-protein:carbon-dioxide ligase (ADP-forming), encoded by (unknown gene and BB95_RS05390 and BB95_RS02140 and BB95_RS05385) or WP_000815575.1.
- Biocytin + H2O → Biotin + L-lysine in the cytosol. Biotinidase (Biotin) (EC 3.5.1.12), encoded by WP_001301638.1 or BB95_RS23105.
- S-Adenosyl-L-methionine + Malonyl-CoA → S-Adenosyl-L-homocysteine + Malonyl-CoA methyl ester in the cytosol. Malonyl-CoA methyltransferase BioC (EC 2.1.1.197), no gene assigned.
- H+ + Malonyl-[acyl-carrier protein] + Malonyl-CoA methyl ester → 3-ketoglutaryl-ACP methyl ester + CO2 + CoA in the cytosol. Malonyl-CoA condensation catalyzed by FabH, no gene assigned.
- 3-ketoglutaryl-ACP methyl ester + H+ + NADPH → 3-hydroxyglutaryl-ACP methyl ester + NADP+ in the cytosol. 3-ketoacyl-ACP-reductase (FabG), no gene assigned.
- 3-hydroxyglutaryl-ACP methyl ester → Enoylglutaryl-ACP methyl ester + H2O in the cytosol. 3-hydroxyacyl-ACP-dehydratase (FabZ), no gene assigned.
- Enoylglutaryl-ACP methyl ester + H+ + NADPH → Glutaryl-ACP methyl ester + NADP+ in the cytosol. Enoyl-ACP-reductase (FabI), no gene assigned.
- Glutaryl-ACP methyl ester + H+ + Malonyl-[acyl-carrier protein] → 3-ketopimeloyl-ACP methyl ester + acyl carrier protein + CO2 in the cytosol. Glutaryl-ACP condensation catalyzed by FabB or FabF, no gene assigned.
- 3-ketopimeloyl-ACP methyl ester + H+ + NADPH → 3-hydroxypimeloyl-ACP methyl ester + NADP+ in the cytosol. 3-ketoacyl-ACP-reductase (FabG), no gene assigned.
- 3-hydroxypimeloyl-ACP methyl ester → Enoylpimeloyl-ACP methyl ester + H2O in the cytosol. 3-hydroxyacyl-ACP-dehydratase (FabZ), no gene assigned.
- Enoylpimeloyl-ACP methyl ester + H+ + NADPH → NADP+ + Pimeloyl-ACP methyl ester in the cytosol. Enoyl-ACP-reductase (FabI), no gene assigned.
- H2O + Pimeloyl-ACP methyl ester → H+ + methanol + Pimeloyl-ACP in the cytosol. Cleavage of ester from pimeloyl-ACP methyl ester (BioH) (EC 3.1.1.85), encoded by 1005440.3.4035_4.peg.